# Metabolic pathways - Amycolatopsis methanolica (part 6 of 10)
KEGG pathway amq01100
Organism: Amycolatopsis methanolica (Prokaryotes > Bacteria > Actinomycetota > Amycolatopsis)
Derived from the reference map by orthology, which does not show that the pathway is active here.

[Further reactions]
Tetradecanoyl-[acp] + Malonyl-[acyl-carrier protein] <=> 3-Oxohexadecanoyl-[acp]. Tetradecanoyl-[acp] + Malonyl-[acyl-carrier protein] <=> 3-Oxohexadecanoyl-[acp] + CO2 + Acyl-carrier protein (R04968, EC 2.3.1.179). Catalysed by 3-oxoacyl-[acyl-carrier-protein] synthase II: fabF.
3-Oxohexadecanoyl-[acp] <=> (3R)-3-Hydroxypalmitoyl-[acyl-carrier protein]. (3R)-3-Hydroxypalmitoyl-[acyl-carrier protein] + NADP+ <=> 3-Oxohexadecanoyl-[acp] + NADPH + H+ (R04543, EC 1.1.1.100). Catalysed by 3-oxoacyl-[acyl-carrier protein] reductase: fabG, AMETH_1855, fabG3.
(25R)-3alpha,7alpha,12alpha-Trihydroxy-5beta-cholestan-26-oyl-CoA <=> (25S)-3alpha,7alpha,12alpha-Trihydroxy-5beta-cholestan-26-oyl-CoA (R08734, EC 5.1.99.4). Catalysed by alpha-methylacyl-CoA racemase: mcr (AMETH_1176), mcr (AMETH_3085), mcr (AMETH_3404), mcr (AMETH_4880).
(25R)-3alpha,7alpha-Dihydroxy-5beta-cholestanoyl-CoA <=> (25S)-3alpha,7alpha-Dihydroxy-5beta-cholestanoyl-CoA (R08739, EC 5.1.99.4). Catalysed by alpha-methylacyl-CoA racemase: mcr.
7,9,12-Octaketide intermediate 3 <=> Octaketide bicyclic intermediate. 7,9,12-Octaketide intermediate 3 <=> Octaketide bicyclic intermediate + H2O (R09305, EC 4.-.-.-). Catalysed by cyclase: AMETH_1996.
Long-chain trans-2-enoyl-[acyl-carrier protein] => Long-chain acyl-[acyl-carrier protein]. Long-chain acyl-[acyl-carrier protein] + NAD+ <=> Long-chain trans-2-enoyl-[acyl-carrier protein] + NADH + H+ (R13261, EC 1.3.1.118). Catalysed by meromycolic acid enoyl-[acyl-carrier protein] reductase: inhA (AMETH_3039).
Very-long-chain trans-2-enoyl-[acyl-carrier protein] => Very-long-chain acyl-[acyl-carrier protein]. Very-long-chain acyl-[acyl-carrier protein] + NAD+ <=> Very-long-chain trans-2-enoyl-[acyl-carrier protein] + NADH + H+ (R13265, EC 1.3.1.118). Catalysed by meromycolic acid enoyl-[acyl-carrier protein] reductase: inhA.
Ultra-long-chain mono-unsaturated trans-2-enoyl-[acyl-carrier protein] <=> Ultra-long-chain mono-unsaturated acyl-[acyl-carrier protein]. Ultra-long-chain mono-unsaturated acyl-[acyl-carrier protein] + NAD+ <=> Ultra-long-chain mono-unsaturated trans-2-enoyl-[acyl-carrier protein] + NADH + H+ (R13269, EC 1.3.1.118). Catalysed by meromycolic acid enoyl-[acyl-carrier protein] reductase: inhA.
Ultra-long-chain di-unsaturated trans-2-enoyl-[acyl-carrier protein] <=> Ultra-long-chain di-unsaturated acyl-[acyl-carrier protein]. Ultra-long-chain di-unsaturated acyl-[acyl-carrier protein] + NAD+ <=> Ultra-long-chain di-unsaturated trans-2-enoyl-[acyl-carrier protein] + NADH + H+ (R13273, EC 1.3.1.118). Catalysed by meromycolic acid enoyl-[acyl-carrier protein] reductase: inhA.
OPC8-CoA <=> trans-2-Enoyl-OPC8-CoA. OPC8-CoA + FAD <=> trans-2-Enoyl-OPC8-CoA + FADH2 (R07888, EC 1.3.3.6). Catalysed by acyl-CoA oxidase: AMETH_5874.
3-Oxo-OPC8-CoA <=> OPC6-CoA. OPC6-CoA + Acetyl-CoA <=> CoA + 3-Oxo-OPC8-CoA (R07891, EC 2.3.1.16). Catalysed by acetyl-CoA acyltransferase: fadA, atoB.
OPC6-CoA <=> trans-2-Enoyl-OPC6-CoA. OPC6-CoA + FAD <=> trans-2-Enoyl-OPC6-CoA + FADH2 (R07892, EC 1.3.3.6). Catalysed by acyl-CoA oxidase: AMETH_5874.
3-Oxo-OPC6-CoA <=> OPC4-CoA. OPC4-CoA + Acetyl-CoA <=> CoA + 3-Oxo-OPC6-CoA (R07895, EC 2.3.1.16). Catalysed by acetyl-CoA acyltransferase: fadA, atoB.
OPC4-CoA <=> trans-2-Enoyl-OPC4-CoA. OPC4-CoA + FAD <=> trans-2-Enoyl-OPC4-CoA + FADH2 (R07896, EC 1.3.3.6). Catalysed by acyl-CoA oxidase: AMETH_5874.
3-Oxo-OPC4-CoA <=> (+)-7-Isojasmonic acid CoA. (+)-7-Isojasmonic acid CoA + Acetyl-CoA <=> CoA + 3-Oxo-OPC4-CoA (R07899, EC 2.3.1.16). Catalysed by acetyl-CoA acyltransferase: fadA, atoB.
Pyruvate <=> Oxaloacetate. ATP + Pyruvate + HCO3- <=> ADP + Orthophosphate + Oxaloacetate (R00344, EC 6.4.1.1). Catalysed by pyruvate carboxylase: pyc (AMETH_1552).
(2S)-Ethylmalonyl-CoA <=> (2R)-Ethylmalonyl-CoA (R09979, EC 5.1.99.1). Catalysed by methylmalonyl-CoA/ethylmalonyl-CoA epimerase: mce.
(2R)-Ethylmalonyl-CoA <=> (2S)-Methylsuccinyl-CoA (R09292, EC 5.4.99.63). Catalysed by ethylmalonyl-CoA mutase: mutB (AMETH_1366).
2-Oxoglutarate <=> L-Glutamate. L-Glutamate + NADP+ + H2O <=> 2-Oxoglutarate + Ammonia + NADPH + H+ (R00248, EC 1.4.1.13, 1.4.1.3). Catalysed by glutamate dehydrogenase (NAD(P)+): dghA (AMETH_1244); glutamate synthase (NADPH) large chain: gltB (AMETH_5060), gltB (AMETH_5441); glutamate synthase (NADPH) small chain: gltD (AMETH_5059), gltD (AMETH_5442).
D-Erythrose 4-phosphate + Glycerone phosphate <=> Sedoheptulose 1,7-bisphosphate. Sedoheptulose 1,7-bisphosphate <=> Glycerone phosphate + D-Erythrose 4-phosphate (R01829, EC 4.1.2.13). Catalysed by fructose-bisphosphate aldolase, class I: AMETH_4531; fructose-bisphosphate aldolase, class II: fbaA.
5'-Methylthioadenosine <=> 5-Methylthio-D-ribose. 5'-Methylthioadenosine + H2O <=> Adenine + 5-Methylthio-D-ribose (R01401, EC 3.2.2.9). Catalysed by adenosylhomocysteine nucleosidase: AMETH_4600.
5'-Methylthioadenosine <=> S-Methyl-5-thio-D-ribose 1-phosphate. 5'-Methylthioadenosine + Orthophosphate <=> Adenine + S-Methyl-5-thio-D-ribose 1-phosphate (R01402, EC 2.4.2.28). Catalysed by purine-nucleoside/S-methyl-5'-thioadenosine phosphorylase / adenosine deaminase: yfiH.
S-Methyl-5-thio-D-ribose 1-phosphate <=> S-Methyl-5-thio-D-ribulose 1-phosphate (R04420, EC 5.3.1.23). Catalysed by methylthioribose-1-phosphate isomerase: mtnA (AMETH_5422).
Cobalt-sirohydrochlorin <=> Cobalt-factor III. Cobalt-sirohydrochlorin + S-Adenosyl-L-methionine <=> Cobalt-factor III + S-Adenosyl-L-homocysteine (R05808, EC 2.1.1.151). Catalysed by precorrin-2 C20-methyltransferase / precorrin-3B C17-methyltransferase: cobI.
Cobalt-precorrin 4 <=> Cobalt-precorrin 5A. Cobalt-precorrin 4 + S-Adenosyl-L-methionine <=> Cobalt-precorrin 5A + S-Adenosyl-L-homocysteine (R05810, EC 2.1.1.271). Catalysed by precorrin-4/cobalt-precorrin-4 C11-methyltransferase: cobM.
Cobalt-precorrin 5B <=> Cobalt-precorrin 6. Cobalt-precorrin 5B + S-Adenosyl-L-methionine <=> Cobalt-precorrin 6 + S-Adenosyl-L-homocysteine (R07773, EC 2.1.1.195). Catalysed by cobalt-precorrin-5B (C1)-methyltransferase: cbiD (AMETH_5460).
Cobalt-precorrin 6 <=> Cobalt-dihydro-precorrin 6. Cobalt-precorrin 6 + NADH + H+ <=> Cobalt-dihydro-precorrin 6 + NAD+ (R05812, EC 1.3.1.106). Catalysed by precorrin-6A/cobalt-precorrin-6A reductase: cobK.
Cobalt-dihydro-precorrin 6 <=> Cobalt-precorrin 7. Cobalt-dihydro-precorrin 6 + S-Adenosyl-L-methionine <=> Cobalt-precorrin 7 + S-Adenosyl-L-homocysteine + CO2 (R07774, EC 2.1.1.196). Catalysed by precorrin-6B C5,15-methyltransferase / cobalt-precorrin-6B C5,C15-methyltransferase: cobL.
Cobalt-precorrin 7 <=> Cobalt-precorrin 8. Cobalt-precorrin 7 + S-Adenosyl-L-methionine <=> Cobalt-precorrin 8 + S-Adenosyl-L-homocysteine (R07775, EC 2.1.1.289). Catalysed by precorrin-6B C5,15-methyltransferase / cobalt-precorrin-6B C5,C15-methyltransferase: cobL.
Cobalt-precorrin 8 <=> Cobyrinate (R05814, EC 5.4.99.60). Catalysed by precorrin-8X/cobalt-precorrin-8 methylmutase: cobH.
Cobyrinate <=> Cob(II)yrinate a,c diamide. Cobyrinate + 2 L-Glutamine + 2 ATP + 2 H2O <=> Cob(II)yrinate a,c diamide + 2 L-Glutamate + 2 ADP + 2 Orthophosphate (R05815, EC 6.3.5.11). Catalysed by cobyrinic acid a,c-diamide synthase: cobB.
trans-Anhydromevalonate 5-phosphate <=> Isopentenyl phosphate. trans-Anhydromevalonate 5-phosphate <=> Isopentenyl phosphate + CO2 (R12895, EC 4.1.1.126). Catalysed by flavin prenyltransferase: padI (AMETH_5499).
Dolichyl phosphate D-mannose + [Protein]-L-serine <=> (Man)1 (Ser/Thr)1. Dolichyl phosphate D-mannose + [Protein]-L-serine <=> Dolichyl phosphate + G13027 (R07620, EC 2.4.1.109). Catalysed by dolichyl-phosphate-mannose-protein mannosyltransferase: AMETH_6002.
5-Aminopentanoate <=> 5-Oxopentanoate. 5-Aminopentanoate + 2-Oxoglutarate <=> 5-Oxopentanoate + L-Glutamate (R02274, EC 2.6.1.48). Catalysed by 4-aminobutyrate aminotransferase / (S)-3-amino-2-methylpropionate transaminase / 5-aminovalerate transaminase: gabT.
5-Oxopentanoate <=> Glutarate. 5-Oxopentanoate + NAD+ + H2O <=> Glutarate + NADH + H+ (R02401, EC 1.2.1.20). Catalysed by succinate-semialdehyde dehydrogenase / glutarate-semialdehyde dehydrogenase: gabD.
(S)-2-Hydroxyglutarate <=> 2-Oxoglutarate. (S)-2-Hydroxyglutarate + Quinone <=> 2-Oxoglutarate + Hydroquinone (R12217, EC 1.1.5.13). Catalysed by (S)-2-hydroxyglutarate dehydrogenase: AMETH_0219.
Glutaryl-CoA <=> Crotonoyl-CoA. Glutaryl-CoA + Electron-transferring flavoprotein <=> Crotonoyl-CoA + Reduced electron-transferring flavoprotein + CO2 (R02488, EC 1.3.8.6). Catalysed by glutaryl-CoA dehydrogenase: gcdH (AMETH_1762), gcdH (AMETH_6179).
L-2-Aminoadipate <=> 2-Oxoadipate. L-2-Aminoadipate + 2-Oxoglutarate <=> 2-Oxoadipate + L-Glutamate (R01939, EC 2.6.1.39). Catalysed by 2-aminoadipate transaminase: avtA (AMETH_7065).
Hydroxypyruvate <=> D-Glycerate. D-Glycerate + NAD+ <=> Hydroxypyruvate + NADH + H+ (R01388, EC 1.1.1.26). Catalysed by glyoxylate reductase: serA (AMETH_3809), serA (AMETH_5400).
D-Glycerate <=> 2-Phospho-D-glycerate. D-Glycerate + ATP <=> 2-Phospho-D-glycerate + ADP (R08572, EC 2.7.1.165). Catalysed by glycerate 2-kinase: glxK (AMETH_4903).
2-Phosphoglycolate <=> Glycolate. 2-Phosphoglycolate + H2O <=> Glycolate + Orthophosphate (R01334, EC 3.1.3.18). Catalysed by phosphoglycolate phosphatase: AMETH_5198, gph (AMETH_6376).
Glycolate + Oxygen <=> Glyoxylate + Hydrogen peroxide (R00475, EC 1.1.3.15). Catalysed by glycolate dehydrogenase FAD-linked subunit: glcD (AMETH_3852), glcD2 (AMETH_5513), glcD (AMETH_5714), glcD2 (AMETH_5754), glcD2 (AMETH_6826); glycolate dehydrogenase FAD-binding subunit: glcD (AMETH_3853); glycolate dehydrogenase iron-sulfur subunit: glcF (AMETH_3854).
Glyoxylate + L-Glutamate <=> 2-Oxoglutarate + Glycine. Glycine + 2-Oxoglutarate <=> Glyoxylate + L-Glutamate (R00372, EC 2.6.1.-). Catalysed by 2-aminoadipate transaminase: avtA.
Glyoxylate <=> Glycine. L-Alanine + Glyoxylate <=> Pyruvate + Glycine (R00369, EC 2.6.1.-). Catalysed by 2-aminoadipate transaminase: avtA.
Malonyl-[acp] methyl ester <=> 3-Ketoglutaryl-[acp] methyl ester. Malonyl-[acp] methyl ester + Malonyl-[acyl-carrier protein] <=> 3-Ketoglutaryl-[acp] methyl ester + CO2 + Acyl-carrier protein (R10115, EC 2.3.1.179). Catalysed by 3-oxoacyl-[acyl-carrier-protein] synthase II: fabF.
3-Ketoglutaryl-[acp] methyl ester <=> 3-Hydroxyglutaryl-[acp] methyl ester. 3-Ketoglutaryl-[acp] methyl ester + NADPH + H+ <=> 3-Hydroxyglutaryl-[acp] methyl ester + NADP+ (R10116, EC 1.1.1.100). Catalysed by 3-oxoacyl-[acyl-carrier protein] reductase: fabG, AMETH_1855, fabG3.
Glutaryl-[acp] methyl ester <=> 3-Ketopimeloyl-[acp] methyl ester. Glutaryl-[acp] methyl ester + Malonyl-[acyl-carrier protein] <=> 3-Ketopimeloyl-[acp] methyl ester + CO2 + Acyl-carrier protein (R10119, EC 2.3.1.179). Catalysed by 3-oxoacyl-[acyl-carrier-protein] synthase II: fabF.
3-Ketopimeloyl-[acp] methyl ester <=> 3-Hydroxypimeloyl-[acp] methyl ester. 3-Ketopimeloyl-[acp] methyl ester + NADPH + H+ <=> 3-Hydroxypimeloyl-[acp] methyl ester + NADP+ (R10120, EC 1.1.1.100). Catalysed by 3-oxoacyl-[acyl-carrier protein] reductase: fabG, AMETH_1855, fabG3.
D-Ribulose 1-phosphate <=> Glycerone phosphate. D-Ribulose 1-phosphate <=> Glycerone phosphate + Glycolaldehyde (R12696, EC 4.1.2.17). Catalysed by L-fuculose-phosphate aldolase: fucA (AMETH_6521).
4-Hydroxy-3-polyprenylbenzoate <=> 2-Polyprenylphenol. 2-Polyprenylphenol + CO2 <=> 4-Hydroxy-3-polyprenylbenzoate (R04985, EC 4.1.1.98). Catalysed by flavin prenyltransferase: padI.
2-Methoxy-6-all-trans-polyprenyl-1,4-benzoquinol <=> 5-Methoxy-2-methyl-3-(all-trans-polyprenyl)benzene-1,4-diol. S-Adenosyl-L-methionine + 2-Methoxy-6-all-trans-polyprenyl-1,4-benzoquinol <=> S-Adenosyl-L-homocysteine + 5-Methoxy-2-methyl-3-(all-trans-polyprenyl)benzene-1,4-diol (R09737, EC 2.1.1.201). Catalysed by demethylmenaquinone methyltransferase / 2-methoxy-6-polyprenyl-1,4-benzoquinol methylase: ubiE.
UDP-glucose <=> UDP-glucuronate. UDP-glucose + H2O + 2 NAD+ <=> UDP-glucuronate + 2 NADH + 2 H+ (R00286, EC 1.1.1.22). Catalysed by UDPglucose 6-dehydrogenase: ugd (AMETH_0119), ugd (AMETH_2581).
Xylitol <=> D-Xylulose. Xylitol + NAD+ <=> D-Xylulose + NADH + H+ (R01896, EC 1.1.1.14). Catalysed by L-iditol 2-dehydrogenase: tdh (AMETH_0710), adh (AMETH_4654), adh (AMETH_6418).
D-Xylulose <=> D-Xylulose 5-phosphate. ATP + D-Xylulose <=> ADP + D-Xylulose 5-phosphate (R01639, EC 2.7.1.17). Catalysed by xylulokinase: xylB (AMETH_0712), AMETH_2630, AMETH_4656.
p-Tolualdehyde <=> Toluate. p-Tolualdehyde + NADP+ + H2O <=> Toluate + NADPH + H+ (R05289, EC 1.2.1.28). Catalysed by benzaldehyde dehydrogenase (NAD): xylC.
2-Methylbenzaldehyde <=> o-Toluate. 2-Methylbenzaldehyde + NADP+ + H2O <=> o-Toluate + NADPH + H+ (R05663, EC 1.2.1.28). Catalysed by benzaldehyde dehydrogenase (NAD): xylC.
3-Methylbenzaldehyde <=> m-Methylbenzoate. 3-Methylbenzaldehyde + NADP+ + H2O <=> m-Methylbenzoate + NADPH + H+ (R05664, EC 1.2.1.28). Catalysed by benzaldehyde dehydrogenase (NAD): xylC.
L-Galactose <=> L-Galactono-1,4-lactone. L-Galactose + NAD+ <=> L-Galactono-1,4-lactone + NADH + H+ (R07675, EC 1.1.1.122). Catalysed by D-threo-aldose 1-dehydrogenase: AMETH_3594.
Oxaloacetate <=> L-Aspartate. L-Aspartate + 2-Oxoglutarate <=> Oxaloacetate + L-Glutamate (R00355, EC 2.6.1.1). Catalysed by aspartate aminotransferase: aspC.
5,10-Methylenetetrahydromethanopterin <=> 5-Methyl-5,6,7,8-tetrahydromethanopterin. 5,10-Methylenetetrahydromethanopterin + Reduced coenzyme F420 <=> 5-Methyl-5,6,7,8-tetrahydromethanopterin + Coenzyme F420 (R04464, EC 1.5.98.2). Catalysed by 5,10-methylenetetrahydromethanopterin reductase: hmd (AMETH_1112).
(6Z,9Z,12Z,15Z,18Z,21Z)-Tetracosahexaenoyl-CoA => (2E,6Z,9Z,12Z,15Z,18Z,21Z)-Tetracosaheptaenoyl-CoA. (6Z,9Z,12Z,15Z,18Z,21Z)-Tetracosahexaenoyl-CoA + Oxygen <=> (2E,6Z,9Z,12Z,15Z,18Z,21Z)-Tetracosaheptaenoyl-CoA + Hydrogen peroxide (R07934, EC 1.3.3.6). Catalysed by acyl-CoA oxidase: AMETH_5874.
(6Z,9Z,12Z,15Z,18Z)-Tetracosapentaenoyl-CoA => (2E,6Z,9Z,12Z,15Z,18Z)-Tetracosahexaenoyl-CoA. (6Z,9Z,12Z,15Z,18Z)-Tetracosapentaenoyl-CoA + Oxygen <=> (2E,6Z,9Z,12Z,15Z,18Z)-Tetracosahexaenoyl-CoA + Hydrogen peroxide (R07950, EC 1.3.3.6). Catalysed by acyl-CoA oxidase: AMETH_5874.
Anthraniloyl-CoA <=> 2-Methylquinolin-4-ol. Anthraniloyl-CoA + 2 Malonyl-CoA <=> 2-Methylquinolin-4-ol + 3 CO2 + 3 CoA (R12049, EC 2.3.1.-). Catalysed by acyl carrier protein: acpP (AMETH_5186).
Indoleglycerol phosphate <=> Indole. Indoleglycerol phosphate <=> Indole + D-Glyceraldehyde 3-phosphate (R02340, EC 4.2.1.20). Catalysed by tryptophan synthase alpha chain: trpA; tryptophan synthase beta chain: trpB; tryptophan synthase beta chain: trpB.
Acetate <=> Acetyl phosphate. ATP + Acetate <=> ADP + Acetyl phosphate (R00315, EC 2.7.2.1). Catalysed by acetate kinase: ackA (AMETH_3046).
Acetate <=> Acetyl-CoA. ATP + Acetate + CoA <=> AMP + Diphosphate + Acetyl-CoA (R00235, EC 6.2.1.1). Catalysed by acetyl-CoA synthetase: acs (AMETH_0207), acs (AMETH_2249), acs (AMETH_2995), AMETH_3092, acs (AMETH_5581), acs (AMETH_6617).
2-Amino-3-carboxymuconate semialdehyde <=> 2-Aminomuconate semialdehyde. 2-Amino-3-carboxymuconate semialdehyde <=> 2-Aminomuconate semialdehyde + CO2 (R04323, EC 4.1.1.45). Catalysed by aminocarboxymuconate-semialdehyde decarboxylase: AMETH_1190, AMETH_3754, AMETH_3992.
5,10-Methylenetetrahydrofolate <=> 5-Methyltetrahydrofolate. 5-Methyltetrahydrofolate + NAD+ <=> 5,10-Methylenetetrahydrofolate + NADH + H+ (R07168, EC 1.5.1.54). Catalysed by methylenetetrahydrofolate reductase (NADH): metF (AMETH_2827), metF (AMETH_3233), metF (AMETH_5039); methionine synthase / methylenetetrahydrofolate reductase (NADH): AMETH_2430.
2-Oxo-3-hydroxy-4-phosphobutanoate <=> O-Phospho-4-hydroxy-L-threonine. O-Phospho-4-hydroxy-L-threonine + 2-Oxoglutarate <=> 2-Oxo-3-hydroxy-4-phosphobutanoate + L-Glutamate (R05085, EC 2.6.1.52). Catalysed by phosphoserine aminotransferase: serC.
Pyridoxine phosphate <=> Pyridoxal phosphate. Pyridoxine phosphate + Oxygen <=> Hydrogen peroxide + Pyridoxal phosphate (R00278, EC 1.4.3.5). Catalysed by pyridoxamine 5'-phosphate oxidase: pdxH (AMETH_6222).
L-4-Hydroxyphenylglycine + L-Arginine + L-Serine <=> Nocardicin G. 5 ATP + 3 L-4-Hydroxyphenylglycine + L-Arginine + L-Serine + H2O <=> 5 AMP + 5 Diphosphate + Nocardicin G + L-4-Hydroxyphenylglycyl-L-arginine (R10880). Catalysed by MbtH protein: AMETH_0599.
2-Dehydro-3-deoxy-D-gluconate <=> 2-Dehydro-3-deoxy-6-phospho-D-gluconate. ATP + 2-Dehydro-3-deoxy-D-gluconate <=> ADP + 2-Dehydro-3-deoxy-6-phospho-D-gluconate (R01541, EC 2.7.1.45). Catalysed by 2-dehydro-3-deoxygluconokinase: kdgK (AMETH_5589).
Thiamin monophosphate <=> Thiamine. Thiamin monophosphate + H2O <=> Thiamine + Orthophosphate (R02135, EC 3.1.3.100). Catalysed by ribosome biogenesis GTPase / thiamine phosphate phosphatase: rsgA (AMETH_5781).
L-Tryptophan <=> Tryptamine. L-Tryptophan <=> Tryptamine + CO2 (R00685, EC 4.1.1.105, 4.1.1.28). Catalysed by aromatic-L-amino-acid/L-tryptophan decarboxylase: AMETH_6013.
2-trans,6-trans-Farnesal <=> Farnesoic acid. 2-trans,6-trans-Farnesal + NAD+ + H2O <=> Farnesoic acid + NADH + H+ (R08146, EC 1.2.1.3). Catalysed by aldehyde dehydrogenase (NAD+): AMETH_0838, AMETH_3175, AMETH_3196, betB (AMETH_3200), feaB (AMETH_3996), AMETH_4563, AMETH_4960.
Benzylsuccinate <=> Benzylsuccinyl-CoA. Benzylsuccinate + Succinyl-CoA <=> Benzylsuccinyl-CoA + Succinate (R05588, EC 2.8.3.15). Catalysed by benzylsuccinate CoA-transferase BbsE subunit: AMETH_4629; benzylsuccinate CoA-transferase BbsF subunit: AMETH_4630.
E-Phenylitaconyl-CoA <=> (2S)-[(R)-Hydroxy(phenyl)methyl]succinyl-CoA. E-Phenylitaconyl-CoA + H2O <=> (2S)-[(R)-Hydroxy(phenyl)methyl]succinyl-CoA (R05599, EC 4.2.1.180). Catalysed by (E)-benzylidenesuccinyl-CoA hydratase: paaG (AMETH_4631).
L-Threonine <=> 2-Oxobutanoate. L-Threonine <=> 2-Oxobutanoate + Ammonia (R00996, EC 4.3.1.19). Catalysed by threonine dehydratase: ilvA.
(Gal)1 (GlcNAc)2 (S)1 <=> (Gal)1 (GlcNAc)1 (S)1. G13074 + H2O <=> G01391 + N-Acetyl-D-glucosamine (R07809, EC 3.2.1.52). Catalysed by hexosaminidase: hexA (AMETH_6009).
(Gal)1 (GlcNAc)2 (S)2 <=> (Gal)1 (GlcNAc)1 (S)1. G13073 + H2O <=> G01391 + N-Acetyl-D-glucosamine 6-sulfate (R07810, EC 3.2.1.52). Catalysed by hexosaminidase: hexA.
S-Adenosyl-L-homocysteine <=> S-Ribosyl-L-homocysteine. S-Adenosyl-L-homocysteine + H2O <=> S-Ribosyl-L-homocysteine + Adenine (R00194, EC 3.2.2.9). Catalysed by adenosylhomocysteine nucleosidase: AMETH_4600.
L-Tyrosine <=> Tyramine. L-Tyrosine <=> Tyramine + CO2 (R00736, EC 4.1.1.28). Catalysed by aromatic-L-amino-acid/L-tryptophan decarboxylase: AMETH_6013.
Very-long-chain acyl-CoA <=> Very-long-chain alpha-carboxyacyl-CoA. ATP + Very-long-chain acyl-CoA + HCO3- <=> ADP + Orthophosphate + Very-long-chain alpha-carboxyacyl-CoA (R13256, EC 6.4.1.-). Catalysed by acetyl-CoA/propionyl-CoA/long-chain acyl-CoA carboxylase, biotin carboxylase, biotin carboxyl carrier protein: AMETH_0868; propionyl-CoA/long-chain acyl-CoA carboxylase carboxyl transferase subunit: pccB; acyl-CoA carboxylase epsilon subunit: AMETH_0877.
Propanoyl-CoA <=> Propenoyl-CoA. Propanoyl-CoA + Oxygen <=> Propenoyl-CoA + Hydrogen peroxide (R12356, EC 1.3.3.6). Catalysed by acyl-CoA oxidase: AMETH_5874.
3-Oxopropanoate <=> Acetyl-CoA. 3-Oxopropanoate + CoA + NAD+ <=> Acetyl-CoA + CO2 + NADH + H+ (R00705, EC 1.2.1.18, 1.2.1.27). Catalysed by malonate-semialdehyde dehydrogenase (acetylating) / methylmalonate-semialdehyde dehydrogenase: mmsA (AMETH_1922), AMETH_3894.
3-Oxopropanoate <=> Acetyl-CoA. 3-Oxopropanoate + CoA + NADP+ <=> Acetyl-CoA + CO2 + NADPH + H+ (R00706, EC 1.2.1.18). Catalysed by malonate-semialdehyde dehydrogenase (acetylating) / methylmalonate-semialdehyde dehydrogenase: mmsA, AMETH_3894.
N-Acylsphingosine <=> Sphingosine. N-Acylsphingosine + H2O <=> Fatty acid + Sphingosine (R01494, EC 3.5.1.23). Catalysed by neutral ceramidase: AMETH_2980.
Octaketide bicyclic intermediate <=> (S)-Chiral alcohol. Octaketide bicyclic intermediate + NADPH + H+ <=> (S)-Chiral alcohol + NADP+ (R09306, EC 1.1.1.-). Catalysed by ketoreductase RED1: AMETH_6178.
(S)-Chiral alcohol <=> (S)-Hemiketal (R09307). Catalysed by ketoreductase RED1: AMETH_6178.
(S)-Hemiketal <=> (S)-DNPA. (S)-Hemiketal <=> (S)-DNPA + H2O (R09308, EC 4.2.1.-). Catalysed by ketoreductase RED1: AMETH_6178.
p-Cumate <=> cis-2,3-Dihydroxy-2,3-dihydro-p-cumate. p-Cumate + Oxygen + NADH + H+ <=> cis-2,3-Dihydroxy-2,3-dihydro-p-cumate + NAD+ (R05247, EC 1.14.12.25). Catalysed by p-cumate 2,3-dioxygenase subunit alpha: benA (AMETH_1199); p-cumate 2,3-dioxygenase subunit beta: AMETH_1200.
cis-2,3-Dihydroxy-2,3-dihydro-p-cumate <=> 2,3-Dihydroxy-p-cumate. cis-2,3-Dihydroxy-2,3-dihydro-p-cumate + NAD+ <=> 2,3-Dihydroxy-p-cumate + NADH + H+ (R05240, EC 1.3.1.58). Catalysed by 2,3-dihydroxy-2,3-dihydro-p-cumate dehydrogenase: AMETH_1184.
2-Hydroxycyclohexane-1-carbonyl-CoA <=> 2-Oxocyclohexane-1-carbonyl-CoA. 2-Hydroxycyclohexane-1-carbonyl-CoA + NAD+ <=> 2-Oxocyclohexane-1-carbonyl-CoA + NADH + H+ (R05582, EC 1.1.1.-). Catalysed by 2-hydroxycyclohexanecarboxyl-CoA dehydrogenase: fabG3 (AMETH_2241).
L-Xylulose 5-phosphate <=> L-Ribulose 5-phosphate. L-Ribulose 5-phosphate <=> L-Xylulose 5-phosphate (R03244, EC 5.1.3.22). Catalysed by L-ribulose-5-phosphate 3-epimerase: AMETH_2782.
dTDP-3-methyl-4-oxo-2,6-dideoxy-D-glucose <=> dTDP-3-methyl-4-oxo-2,6-dideoxy-L-allose (R08934, EC 5.1.3.-). Catalysed by 5-epimerase: rfbC (AMETH_5764).
dTDP-4-oxo-2,6-dideoxy-D-allose <=> dTDP-4-oxo-2,6-dideoxy-L-mannose (R06433, EC 5.1.3.-). Catalysed by 5-epimerase: rfbC.
dTDP-3-N,N-dimethylamino-2,3,6-trideoxy-4-keto-D-glucose <=> dTDP-3-N,N-dimethylamino-4-oxo-2,3,6-trideoxy-L-allose (R11046, EC 5.1.3.-). Catalysed by 5-epimerase: rfbC.
GTP <=> (8S)-3',8-Cyclo-7,8-dihydroguanosine 5'-triphosphate. GTP + S-Adenosyl-L-methionine + Reduced acceptor <=> (8S)-3',8-Cyclo-7,8-dihydroguanosine 5'-triphosphate + 5'-Deoxyadenosine + L-Methionine + Acceptor (R09394, EC 4.1.99.22). Catalysed by GTP 3',8-cyclase: moaA (AMETH_1114), moaA (AMETH_6391).
(8S)-3',8-Cyclo-7,8-dihydroguanosine 5'-triphosphate <=> Precursor Z. (8S)-3',8-Cyclo-7,8-dihydroguanosine 5'-triphosphate + H2O <=> Precursor Z + Diphosphate (R11372, EC 4.6.1.17). Catalysed by cyclic pyranopterin monophosphate synthase: moaC (AMETH_6395).
Adenylated molybdopterin <=> Molybdoenzyme molybdenum cofactor. Adenylated molybdopterin + Molybdate <=> Molybdoenzyme molybdenum cofactor + AMP + H2O (R09735, EC 2.10.1.1). Catalysed by molybdopterin molybdotransferase: moeA (AMETH_6052), moeA (AMETH_6426).
3-Aminopropanal <=> beta-Alanine. 3-Aminopropanal + NAD+ + H2O <=> beta-Alanine + NADH + H+ (R00904, EC 1.2.1.3). Catalysed by aldehyde dehydrogenase (NAD+): AMETH_0838, AMETH_3175, AMETH_3196, betB, feaB, AMETH_4563, AMETH_4960.
8-Amino-7-(carboxyamino)nonanoate <=> Dethiobiotin. 8-Amino-7-(carboxyamino)nonanoate + ATP <=> Dethiobiotin + ADP + Orthophosphate (R12934, EC 6.3.3.3). Catalysed by dethiobiotin synthetase: bioD.
D-Glucose 1-phosphate <=> CDP-glucose. CTP + D-Glucose 1-phosphate <=> Diphosphate + CDP-glucose (R00956, EC 2.7.7.33). Catalysed by glucose-1-phosphate cytidylyltransferase: rfbF (AMETH_0507), rfbF (AMETH_2844).
GDP-4-dehydro-6-deoxy-D-mannose <=> GDP-4-amino-4,6-dideoxy-alpha-D-mannose. GDP-4-amino-4,6-dideoxy-alpha-D-mannose + 2-Oxoglutarate <=> GDP-4-dehydro-6-deoxy-D-mannose + L-Glutamate (R10460, EC 2.6.1.102). Catalysed by perosamine synthetase: AMETH_0233, rifK (AMETH_6141).
1D-myo-Inositol 3-phosphate <=> myo-Inositol. 1D-myo-Inositol 3-phosphate + H2O <=> myo-Inositol + Orthophosphate (R01187, EC 3.1.3.25). Catalysed by myo-inositol-1(or 4)-monophosphatase: suhB (AMETH_0477), suhB (AMETH_3285), suhB (AMETH_4786), AMETH_5644.
N4-Acetylaminobutanal <=> 4-Acetamidobutanoate. N4-Acetylaminobutanal + NAD+ + H2O <=> 4-Acetamidobutanoate + NADH + H+ (R05050, EC 1.2.1.3). Catalysed by aldehyde dehydrogenase (NAD+): AMETH_0838, AMETH_3175, AMETH_3196, betB, feaB, AMETH_4563, AMETH_4960.
5-Hydroxy-L-tryptophan <=> Serotonin. 5-Hydroxy-L-tryptophan <=> Serotonin + CO2 (R02701, EC 4.1.1.28). Catalysed by aromatic-L-amino-acid/L-tryptophan decarboxylase: AMETH_6013.
3,4-Dihydroxy-L-phenylalanine <=> Dopamine. 3,4-Dihydroxy-L-phenylalanine <=> Dopamine + CO2 (R02080, EC 4.1.1.28). Catalysed by aromatic-L-amino-acid/L-tryptophan decarboxylase: AMETH_6013.
1-Acyl-sn-glycerol 3-phosphate <=> Phosphatidate. Phosphatidate + CoA <=> 1-Acyl-sn-glycerol 3-phosphate + Acyl-CoA (R02241, EC 2.3.1.51). Catalysed by 1-acyl-sn-glycerol-3-phosphate acyltransferase: plsC (AMETH_0944), plsC (AMETH_2712), plsC (AMETH_4900).
1,2-Diacyl-sn-glycerol <=> Triacylglycerol. Triacylglycerol + CoA <=> 1,2-Diacyl-sn-glycerol + Acyl-CoA (R02251, EC 2.3.1.20). Catalysed by wax synthase / diacylglycerol O-acyltransferase: AMETH_3059, AMETH_4852, AMETH_5053, AMETH_5701, AMETH_5787.
2,5-Dioxopentanoate <=> 2-Oxoglutarate. 2,5-Dioxopentanoate + NADP+ + H2O <=> 2-Oxoglutarate + NADPH + H+ (R00264, EC 1.2.1.3). Catalysed by aldehyde dehydrogenase (NAD+): AMETH_0838, AMETH_3175, AMETH_3196, betB, feaB, AMETH_4563, AMETH_4960.
1,6-Anhydro-N-acetyl-beta-muramate <=> N-Acetylmuramic acid 6-phosphate. ATP + 1,6-Anhydro-N-acetyl-beta-muramate + H2O <=> ADP + N-Acetylmuramic acid 6-phosphate (R12755, EC 2.7.1.170). Catalysed by anhydro-N-acetylmuramic acid kinase: anmK (AMETH_1583).
Prephenate <=> 3-(4-Hydroxyphenyl)pyruvate. Prephenate + NAD+ <=> 3-(4-Hydroxyphenyl)pyruvate + CO2 + NADH + H+ (R01728, EC 1.3.1.12). Catalysed by prephenate dehydrogenase: tyrA (AMETH_0345).
L-Arogenate <=> L-Phenylalanine. L-Arogenate <=> L-Phenylalanine + H2O + CO2 (R00691, EC 4.2.1.51). Catalysed by prephenate dehydratase: pheA.
L-Glutamate 5-semialdehyde <=> L-Glutamate. L-Glutamate 5-semialdehyde + NADP+ + H2O <=> L-Glutamate + NADPH + H+ (R13148, EC 1.2.1.88). Catalysed by 1-pyrroline-5-carboxylate dehydrogenase: putA (AMETH_2752), putA (AMETH_5785).
O-Acetyl-L-serine + Hydrogen sulfide <=> L-Cysteine. O-Acetyl-L-serine + Hydrogen sulfide <=> L-Cysteine + Acetate (R00897, EC 2.5.1.47). Catalysed by cysteine synthase: cysK (AMETH_0467).
Sphingosine 1-phosphate <=> Ethanolamine phosphate. Sphingosine 1-phosphate <=> Ethanolamine phosphate + Hexadecenal (R06516, EC 4.1.2.27). Catalysed by sphinganine-1-phosphate aldolase: AMETH_2982.
Starch <=> D-Glucose 1-phosphate. Starch + Orthophosphate <=> Amylose + D-Glucose 1-phosphate (R02111, EC 2.4.1.1). Catalysed by glycogen phosphorylase: glgP (AMETH_5531); 4-alpha-glucanotransferase: malQ (AMETH_2764).
UDP-alpha-D-galactose <=> UDP-alpha-D-galactofuranose (R00505, EC 5.4.99.9). Catalysed by UDP-galactopyranose mutase: glf (AMETH_0238).
Hexadecanoic acid <=> Palmitoyl-CoA. ATP + Hexadecanoic acid + CoA <=> AMP + Palmitoyl-CoA + Diphosphate (R01280, EC 6.2.1.3). Catalysed by long-chain-fatty-acid---CoA ligase: fadD (AMETH_0143), fadD (AMETH_0445), fadD (AMETH_0909), fadD (AMETH_2791), fadD (AMETH_4397), fadD (AMETH_4816), fadD (AMETH_4946), AMETH_6087, fadD (AMETH_6146).
